A KEGG organism pathway
Organism: Sagittula sp. P11 (Prokaryotes > Bacteria > Alphaproteobacteria > Sagittula)
Genes are placed on KEGG's reference pathway by orthology. The organism may not use every step.

## Genes
  CDO87_06165: 30S ribosomal protein S1 [K02945]
  rpsB (CDO87_21230): 30S ribosomal protein S2 [K02967]
  CDO87_08000: 30S ribosomal protein S3 [K02982]
  CDO87_13105: 30S ribosomal protein S4 [K02986]
  CDO87_07910: 30S ribosomal protein S5 [K02988]
  CDO87_01350: 30S ribosomal protein S6 [K02990]
  CDO87_08055: 30S ribosomal protein S7 [K02992]
  rpsH (CDO87_07925): 30S ribosomal protein S8 [K02994]
  CDO87_19755: 30S ribosomal protein S9 [K02996]
  CDO87_08040: 30S ribosomal protein S10 [K02946]
  CDO87_07855: 30S ribosomal protein S11 [K02948]
  CDO87_08060: 30S ribosomal protein S12 [K02950]
  CDO87_07850: 30S ribosomal protein S13 [K02952]
  CDO87_07930: 30S ribosomal protein S14 [K02954]
  CDO87_04740: 30S ribosomal protein S15 [K02956]
  CDO87_08805: 30S ribosomal protein S16 [K02959]
  CDO87_07950: 30S ribosomal protein S17 [K02961]
  rpsR (CDO87_01355): 30S ribosomal protein S18 [K02963]
  CDO87_08010: 30S ribosomal protein S19 [K02965]
  CDO87_10475: 30S ribosomal protein S20 [K02968]
  rpsU (CDO87_08655): 30S ribosomal protein S21 [K02970]
  CDO87_08110: 50S ribosomal protein L1 [K02863]
  CDO87_08015: 50S ribosomal protein L2 [K02886]
  CDO87_08035: 50S ribosomal protein L3 [K02906]
  CDO87_08030: 50S ribosomal protein L4 [K02926]
  CDO87_07935: 50S ribosomal protein L5 [K02931]
  CDO87_07920: 50S ribosomal protein L6 [K02933]
  CDO87_08095: 50S ribosomal protein L7/L12 [K02935]
  CDO87_01360: 50S ribosomal protein L9 [K02939]
  CDO87_08100: 50S ribosomal protein L10 [K02864]
  rplK (CDO87_08115): 50S ribosomal protein L11 [K02867]
  CDO87_19750: 50S ribosomal protein L13 [K02871]
  CDO87_07945: 50S ribosomal protein L14 [K02874]
  CDO87_07830: 50S ribosomal protein L15 [K02876]
  CDO87_07995: 50S ribosomal protein L16 [K02878]
  CDO87_07865: 50S ribosomal protein L17 [K02879]
  CDO87_07915: 50S ribosomal protein L18 [K02881]
  CDO87_08835: 50S ribosomal protein L19 [K02884]
  CDO87_13160: 50S ribosomal protein L20 [K02887]
  rplU (CDO87_20230): 50S ribosomal protein L21 [K02888]
  CDO87_08005: 50S ribosomal protein L22 [K02890]
  CDO87_08025: 50S ribosomal protein L23 [K02892]
  CDO87_07940: 50S ribosomal protein L24 [K02895]
  CDO87_02950: 50S ribosomal protein L25/general stress protein Ctc [K02897]
  CDO87_20235: 50S ribosomal protein L27 [K02899]
  CDO87_14545: 50S ribosomal protein L28 [K02902]
  CDO87_07955: 50S ribosomal protein L29 [K02904]
  CDO87_07905: 50S ribosomal protein L30 [K02907]
  CDO87_08840: 50S ribosomal protein L31 [K02909]
  rpmF (CDO87_20050): 50S ribosomal protein L32 [K02911]
  rpmG (CDO87_02030): 50S ribosomal protein L33 [K02913]
  CDO87_07740: 50S ribosomal protein L34 [K02914]
  CDO87_13155: 50S ribosomal protein L35 [K02916]
  CDO87_05030: 50S ribosomal protein L36 [K02919]
  CDO87_11515: 16S ribosomal RNA [K01977]
  CDO87_17505: 16S ribosomal RNA [K01977]
  CDO87_11530: 23S ribosomal RNA [K01980]
  CDO87_17520: 23S ribosomal RNA [K01980]
  rrf (CDO87_11535): 5S ribosomal RNA [K01985]
  rrf (CDO87_17525): 5S ribosomal RNA [K01985]

The pathway described above: Ribosome - Sagittula sp. P11
KEGG pathway sagu03010
Class: Genetic Information Processing > Translation
